One subsystem of Model Exported from COBRA Toolbox (emilpaulitz/PCM), a genome-scale metabolic model of an organism or community that the file does not name: 22 reactions and 40 genes.

1. Phosphoglucomutase, EC 5.4.2.2
   beta-D-glucose 6-phosphate <-> Glucose 1-phosphate  (chloroplast)
   Genes: lcl_NC_044373.1_prot_XP_030496986.1_248

2. G1P adenylyltransferase, EC 2.7.7.27
   Adenosine 5-triphosphate + H+, proton + Glucose 1-phosphate -> Diphosphate, Pyrophosphate + ADP-Glucose  (chloroplast)
   Genes: (At1g05610 and At1g27680) or (At1g05610 and At2g21590) or (At1g05610 and At4g39210) or (At1g05610 and At5g19220) or (At1g27680 and lcl_NC_044379.1_prot_XP_030482903.1_1539) or (At2g21590 and lcl_NC_044379.1_prot_XP_030482903.1_1539) or (At4g39210 and lcl_NC_044379.1_prot_XP_030482903.1_1539) or (At5g19220 and lcl_NC_044379.1_prot_XP_030482903.1_1539)

3. starch synthase, EC 2.4.1.21
   H2O, water + ADP-Glucose -> Adenosine 5-diphosphate + H+, proton + Starch, X+1 glucose units  (chloroplast)

4. ATP:D-fructose 6-phosphotransferase, EC 2.7.1.1, 2.7.1.4
   Adenosine 5-triphosphate + H+, proton + D-Fructose -> Adenosine 5-diphosphate + D-Fructose 6-phosphate  (chloroplast)
   Genes: LOC115722911 or lcl_NC_044376.1_prot_XP_030508142.1_2135

5. D-glucose-6-phosphate aldose-ketose-isomerase, EC 5.3.1.9
   D-Glucose 6-phosphate <-> D-Fructose 6-phosphate  (chloroplast)
   Genes: LOC115709294 or LOC115711259 or lcl_NC_044370.1_prot_XP_030495459.1_2503

6. UDP-glucose:D-fructose-6-phosphate 2-alpha-D-glucosyltransferase, EC 2.4.1.14
   UDP-Glucose + D-Fructose 6-phosphate -> Uridine diphosphate + H+, proton + Sucrose 6'-phosphate  (chloroplast)
   Genes: Potri.018G124700 or Potri.018G025100 or Potri.006G064300 or Potri.017G057800 or Potri.013G095500 or Potri.001G317600
   Note: Evidence and GPR from Uniprot or BRENDA

7. sucrose-6F-phosphate phosphohydrolase, EC 3.1.3.24
   H2O, water + Sucrose 6'-phosphate -> Orthophosphate + 2 H+, proton + Sucrose  (chloroplast)
   Genes: Potri.006G199800 or Potri.008G013300 or Potri.016G066100
   Note: Evidence and GPR from Uniprot or BRENDA

8. sucrose glucohydrolase, EC 3.2.1.10, 3.2.1.20, 3.2.1.26, 3.2.1.48
   H2O, water + Sucrose -> Glucose + D-Fructose  (chloroplast)
   Genes: LOC115718993 or LOC115723405
   Note: Evidence and GPR from Uniprot or BRENDA

9. UDP-glucose:D-fructose 2-alpha-D-glucosyltransferase, EC 2.4.1.13
   UDP-Glucose + D-Fructose -> Uridine diphosphate + H+, proton + Sucrose  (chloroplast)
   Genes: lcl_NC_044376.1_prot_XP_030506819.1_679 or lcl_NC_044376.1_prot_XP_030506820.1_680
   Note: Evidence and GPR from Uniprot or BRENDA

10. UDP-glucose:glycogen 4-alpha-D-glucosyltransferase, EC 2.4.1.242
   UDP-Glucose + Starch, X+1 glucose units -> Uridine diphosphate + H+, proton + Starch, X+2 glucose units  (chloroplast)
   Genes: LOC115715608

11. NDP-glucose:1,4-alpha-D-glucan 4-alpha-D-glucosyltransferase, EC 2.4.1.242
   Starch, X+1 glucose units + NDP-glucose <-> NDP + Starch, X+2 glucose units  (chloroplast)
   Genes: LOC115715608

12. NDP-glucose:1,4-alpha-D-glucan 4-alpha-D-glucosyltransferase, EC 2.4.1.242
   NDP-glucose + Starch, X+2 glucose units <-> NDP + Starch, X+3 glucose units  (chloroplast)
   Genes: LOC115715608

13. amylase, EC 3.2.1.1, 3.2.1.2
   H2O, water + Starch, X+3 glucose units -> Maltose + Starch, X+1 glucose units  (chloroplast)
   Genes: (At1g69830 and At2g32290) or (At1g69830 and At3g23920) or (At1g69830 and At4g00490) or (At1g69830 and At4g15210) or (At1g69830 and At4g17090) or (At1g69830 and At5g18670)

14. disproportionating enzyme, EC 2.4.1.25
   Maltose + Starch, X+1 glucose units -> Glucose + Starch, X+2 glucose units  (chloroplast)
   Genes: LOC115713038

15. disproportionating enzyme, EC 2.4.1.25
   Maltose + Starch, X+2 glucose units -> Glucose + Starch, X+3 glucose units  (chloroplast)
   Genes: LOC115713038

16. disproportionating enzyme, EC 2.4.1.25
   2 Starch, X+3 glucose units -> Glucose + Starch, X+5 glucose units  (chloroplast)
   Genes: LOC115713038

17. amylase, EC 3.2.1.1, 3.2.1.2
   H2O, water + Starch, X+5 glucose units -> Maltose + Starch, X+3 glucose units  (chloroplast)
   Genes: (At1g69830 and At2g32290) or (At1g69830 and At3g23920) or (At1g69830 and At4g00490) or (At1g69830 and At4g15210) or (At1g69830 and At4g17090) or (At1g69830 and At5g18670)

18. 1,4-alpha-D-Glucan:orthophosphate alpha-D-glucosyltransferase, EC 3.2.1.1, 2.4.1.1
   Orthophosphate + Starch, X+3 glucose units <-> Glucose 1-phosphate + Starch, X+2 glucose units  (chloroplast)
   Genes: LOC115696998 or LOC115700460

19. (starch) phosphorylase, EC 3.2.1.1, 2.4.1.1
   Orthophosphate + Starch, X+2 glucose units -> Glucose 1-phosphate + Starch, X+1 glucose units  (chloroplast)
   Genes: At1g69830 and (lcl_NC_044375.1_prot_XP_030503599.1_2259 or lcl_NC_044375.1_prot_XP_030503600.1_2260)

20. UDP-glucose:glycogen 4-alpha-D-glucosyltransferase, EC 2.4.1.242
   UDP-Glucose + Starch, X+2 glucose units -> Uridine diphosphate + H+, proton + Starch, X+3 glucose units  (chloroplast)
   Genes: LOC115715608

21. ADP-glucose glucose-1-phosphohydrolase, EC 3.6.1.21
   H2O, water + ADP-Glucose -> Adenosine 5-monophosphate + 2 H+, proton + Glucose 1-phosphate  (chloroplast)
   Genes: LOC115716402
   Note: Imported from aragem model, gpr from Uniprot

22. sucrose 6-phosphate fructohydrolase, EC 3.2.1.26
   H2O, water + Sucrose 6-phosphate -> D-Glucose 6-phosphate + D-Fructose  (chloroplast)
   Genes: LOC115718993 or LOC115723405 or lcl_NC_044375.1_prot_XP_030504337.1_7
   Note: Imported from aragem model, gpr from Uniprot

Genes: LOC115715608, LOC115709294, LOC115711259, lcl_NC_044370.1_prot_XP_030495459.1_2503, lcl_NC_044373.1_prot_XP_030496986.1_248, At1g05610, At1g27680, At2g21590, At4g39210, At5g19220, lcl_NC_044379.1_prot_XP_030482903.1_1539, At1g69830, At2g32290, At3g23920, At4g00490, At4g15210, At4g17090, At5g18670, LOC115713038, lcl_NC_044375.1_prot_XP_030503599.1_2259, lcl_NC_044375.1_prot_XP_030503600.1_2260, LOC115696998, LOC115700460, LOC115716402, LOC115722911, lcl_NC_044376.1_prot_XP_030508142.1_2135, LOC115718993, LOC115723405, lcl_NC_044375.1_prot_XP_030504337.1_7, lcl_NC_044376.1_prot_XP_030506819.1_679, lcl_NC_044376.1_prot_XP_030506820.1_680, Potri.006G199800, Potri.008G013300, Potri.016G066100, Potri.018G124700, Potri.018G025100, Potri.006G064300, Potri.017G057800, Potri.013G095500, Potri.001G317600

Subsystem: Starch and sucrose metabolism